A KEGG organism pathway
Organism: Tunturiibacter psychrotolerans (Prokaryotes > Bacteria > Acidobacteriota > Tunturiibacter)
The steps and any description are KEGG's general ones. This genome's genes are matched to them by orthology.
Only part of this genome's gene assignments is listed here.

Reaction sequence 1 (genes listed for only part of it)
1) Acetyl-[acyl-carrier protein] + Malonyl-[acyl-carrier protein] => Acetoacetyl-[acp]. Acetyl-[acyl-carrier protein] + Malonyl-[acyl-carrier protein] <=> Acetoacetyl-[acp] + CO2 + Acyl-carrier protein (R04355, EC 2.3.1.179). Catalysed by 3-oxoacyl-[acyl-carrier-protein] synthase II: fabF (RBB77_02005), fabF (RBB77_20795).
2) Acetoacetyl-[acp] => (3R)-3-Hydroxybutanoyl-[acyl-carrier protein]. (3R)-3-Hydroxybutanoyl-[acyl-carrier protein] + NADP+ <=> Acetoacetyl-[acp] + NADPH + H+ (R04533, EC 1.1.1.100). Catalysed by 3-oxoacyl-[acyl-carrier protein] reductase: RBB77_02765.
3) (3R)-3-Hydroxybutanoyl-[acyl-carrier protein] => But-2-enoyl-[acyl-carrier protein]. (3R)-3-Hydroxybutanoyl-[acyl-carrier protein] <=> But-2-enoyl-[acyl-carrier protein] + H2O (R04428, EC 4.2.1.59). Catalysed by 3-hydroxyacyl-[acyl-carrier-protein] dehydratase: fabZ (RBB77_00870).
4) But-2-enoyl-[acyl-carrier protein] => Butyryl-[acp]. Reaction R04429 or R04430.
5) Butyryl-[acp] + Malonyl-[acyl-carrier protein] => 3-Oxohexanoyl-[acp]. Butyryl-[acp] + Malonyl-[acyl-carrier protein] <=> 3-Oxohexanoyl-[acp] + CO2 + Acyl-carrier protein (R04952, EC 2.3.1.179). Catalysed by 3-oxoacyl-[acyl-carrier-protein] synthase II: fabF.
6) 3-Oxohexanoyl-[acp] => (3R)-3-Hydroxyhexanoyl-[acyl-carrier protein]. (3R)-3-Hydroxyhexanoyl-[acyl-carrier protein] + NADP+ <=> 3-Oxohexanoyl-[acp] + NADPH + H+ (R04953, EC 1.1.1.100). Catalysed by 3-oxoacyl-[acyl-carrier protein] reductase: RBB77_02765.
7) (3R)-3-Hydroxyhexanoyl-[acyl-carrier protein] => trans-Hex-2-enoyl-[acp]. (3R)-3-Hydroxyhexanoyl-[acyl-carrier protein] <=> trans-Hex-2-enoyl-[acp] + H2O (R04954, EC 4.2.1.59). Catalysed by 3-hydroxyacyl-[acyl-carrier-protein] dehydratase: fabZ.
8) trans-Hex-2-enoyl-[acp] => Hexanoyl-[acp]. Reaction R04955 or R04956.
9) Hexanoyl-[acp] + Malonyl-[acyl-carrier protein] => 3-Oxooctanoyl-[acp]. Hexanoyl-[acp] + Malonyl-[acyl-carrier protein] <=> 3-Oxooctanoyl-[acp] + CO2 + Acyl-carrier protein (R04957, EC 2.3.1.179). Catalysed by 3-oxoacyl-[acyl-carrier-protein] synthase II: fabF.
10) 3-Oxooctanoyl-[acp] => (3R)-3-Hydroxyoctanoyl-[acyl-carrier protein]. (3R)-3-Hydroxyoctanoyl-[acyl-carrier protein] + NADP+ <=> 3-Oxooctanoyl-[acp] + NADPH + H+ (R04536, EC 1.1.1.100). Catalysed by 3-oxoacyl-[acyl-carrier protein] reductase: RBB77_02765.
11) (3R)-3-Hydroxyoctanoyl-[acyl-carrier protein] => trans-Oct-2-enoyl-[acp]. (3R)-3-Hydroxyoctanoyl-[acyl-carrier protein] <=> trans-Oct-2-enoyl-[acp] + H2O (R04537, EC 4.2.1.59). Catalysed by 3-hydroxyacyl-[acyl-carrier-protein] dehydratase: fabZ.
12) trans-Oct-2-enoyl-[acp] => Octanoyl-[acp]. Reaction R04958 or R04959.
13) Octanoyl-[acp] + Malonyl-[acyl-carrier protein] => 3-Oxodecanoyl-[acp]. Octanoyl-[acp] + Malonyl-[acyl-carrier protein] <=> 3-Oxodecanoyl-[acp] + CO2 + Acyl-carrier protein (R04960, EC 2.3.1.179). Catalysed by 3-oxoacyl-[acyl-carrier-protein] synthase II: fabF.
14) 3-Oxodecanoyl-[acp] => (3R)-3-Hydroxydecanoyl-[acyl-carrier protein]. (3R)-3-Hydroxydecanoyl-[acyl-carrier protein] + NADP+ <=> 3-Oxodecanoyl-[acp] + NADPH (R04534, EC 1.1.1.100). Catalysed by 3-oxoacyl-[acyl-carrier protein] reductase: RBB77_02765.
15) (3R)-3-Hydroxydecanoyl-[acyl-carrier protein] => trans-Dec-2-enoyl-[acp]. (3R)-3-Hydroxydecanoyl-[acyl-carrier protein] <=> trans-Dec-2-enoyl-[acp] + H2O (R04535, EC 4.2.1.59). Catalysed by 3-hydroxyacyl-[acyl-carrier-protein] dehydratase: fabZ.
16) trans-Dec-2-enoyl-[acp] => Decanoyl-[acp]. Reaction R04961 or R04962.
17) Decanoyl-[acp] + Malonyl-[acyl-carrier protein] => 3-Oxododecanoyl-[acp]. Decanoyl-[acp] + Malonyl-[acyl-carrier protein] <=> 3-Oxododecanoyl-[acp] + CO2 + Acyl-carrier protein (R04963, EC 2.3.1.179). Catalysed by 3-oxoacyl-[acyl-carrier-protein] synthase II: fabF.
18) 3-Oxododecanoyl-[acp] => (3R)-3-Hydroxydodecanoyl-[acyl-carrier protein]. (3R)-3-Hydroxydodecanoyl-[acyl-carrier protein] + NADP+ <=> 3-Oxododecanoyl-[acp] + NADPH + H+ (R04964, EC 1.1.1.100). Catalysed by 3-oxoacyl-[acyl-carrier protein] reductase: RBB77_02765.
19) (3R)-3-Hydroxydodecanoyl-[acyl-carrier protein] => trans-Dodec-2-enoyl-[acp]. (3R)-3-Hydroxydodecanoyl-[acyl-carrier protein] <=> trans-Dodec-2-enoyl-[acp] + H2O (R04965, EC 4.2.1.59). Catalysed by 3-hydroxyacyl-[acyl-carrier-protein] dehydratase: fabZ.
20) trans-Dodec-2-enoyl-[acp] => Dodecanoyl-[acyl-carrier protein]. Reaction R04724 or R04725.
21) Dodecanoyl-[acyl-carrier protein] + Malonyl-[acyl-carrier protein] => 3-Oxotetradecanoyl-[acp]. Dodecanoyl-[acyl-carrier protein] + Malonyl-[acyl-carrier protein] <=> 3-Oxotetradecanoyl-[acp] + CO2 + Acyl-carrier protein (R04726, EC 2.3.1.179). Catalysed by 3-oxoacyl-[acyl-carrier-protein] synthase II: fabF.
22) 3-Oxotetradecanoyl-[acp] => (3R)-3-Hydroxytetradecanoyl-[acyl-carrier protein]. (3R)-3-Hydroxytetradecanoyl-[acyl-carrier protein] + NADP+ <=> 3-Oxotetradecanoyl-[acp] + NADPH + H+ (R04566, EC 1.1.1.100). Catalysed by 3-oxoacyl-[acyl-carrier protein] reductase: RBB77_02765.
23) (3R)-3-Hydroxytetradecanoyl-[acyl-carrier protein] => trans-Tetradec-2-enoyl-[acp]. (3R)-3-Hydroxytetradecanoyl-[acyl-carrier protein] <=> trans-Tetradec-2-enoyl-[acp] + H2O (R04568, EC 4.2.1.59). Catalysed by 3-hydroxyacyl-[acyl-carrier-protein] dehydratase: fabZ.
24) trans-Tetradec-2-enoyl-[acp] => Tetradecanoyl-[acp]. Reaction R04966 or R04967.
25) Tetradecanoyl-[acp] + Malonyl-[acyl-carrier protein] => 3-Oxohexadecanoyl-[acp]. Tetradecanoyl-[acp] + Malonyl-[acyl-carrier protein] <=> 3-Oxohexadecanoyl-[acp] + CO2 + Acyl-carrier protein (R04968, EC 2.3.1.179). Catalysed by 3-oxoacyl-[acyl-carrier-protein] synthase II: fabF.
26) 3-Oxohexadecanoyl-[acp] => (3R)-3-Hydroxypalmitoyl-[acyl-carrier protein]. (3R)-3-Hydroxypalmitoyl-[acyl-carrier protein] + NADP+ <=> 3-Oxohexadecanoyl-[acp] + NADPH + H+ (R04543, EC 1.1.1.100). Catalysed by 3-oxoacyl-[acyl-carrier protein] reductase: RBB77_02765.
27) (3R)-3-Hydroxypalmitoyl-[acyl-carrier protein] => trans-Hexadec-2-enoyl-[acp]. (3R)-3-Hydroxypalmitoyl-[acyl-carrier protein] <=> trans-Hexadec-2-enoyl-[acp] + H2O (R04544, EC 4.2.1.59). Catalysed by 3-hydroxyacyl-[acyl-carrier-protein] dehydratase: fabZ.
28) trans-Hexadec-2-enoyl-[acp] => Hexadecanoyl-[acp]. Reaction R04969 or R04970.

Further reactions
Acetyl-CoA => Malonyl-CoA. ATP + Acetyl-CoA + HCO3- <=> ADP + Orthophosphate + Malonyl-CoA (R00742, EC 6.4.1.2). Catalysed by acetyl-CoA carboxylase carboxyl transferase subunit beta: accD (RBB77_02400); acetyl-CoA carboxylase biotin carboxyl carrier protein: accB (RBB77_12430).
Malonyl-CoA => Malonyl-[acyl-carrier protein]. Malonyl-CoA + Acyl-carrier protein <=> CoA + Malonyl-[acyl-carrier protein] (R01626, EC 2.3.1.39). Catalysed by [acyl-carrier-protein] S-malonyltransferase: fabD (RBB77_05040).
Hexadecanoyl-[acp] => 3-Oxostearoyl-[acp]. Hexadecanoyl-[acp] + Malonyl-[acyl-carrier protein] <=> 3-Oxostearoyl-[acp] + Acyl-carrier protein + CO2 (R07762, EC 2.3.1.179). Catalysed by 3-oxoacyl-[acyl-carrier-protein] synthase II: fabF.
3-Oxostearoyl-[acp] => (3R)-3-Hydroxyoctadecanoyl-[acyl-carrier protein]. 3-Oxostearoyl-[acp] + NADPH + H+ <=> (3R)-3-Hydroxyoctadecanoyl-[acyl-carrier protein] + NADP+ (R07763, EC 1.1.1.100). Catalysed by 3-oxoacyl-[acyl-carrier protein] reductase: RBB77_02765.
(3R)-3-Hydroxyoctadecanoyl-[acyl-carrier protein] => (2E)-Octadecenoyl-[acp]. (3R)-3-Hydroxyoctadecanoyl-[acyl-carrier protein] <=> (2E)-Octadecenoyl-[acp] + H2O (R07764, EC 2.3.1.-, 4.2.1.-). Catalysed by 3-hydroxyacyl-[acyl-carrier-protein] dehydratase: fabZ.

The pathway described above: Fatty acid metabolism - Tunturiibacter psychrotolerans
KEGG pathway tpsc01212
Class: Pathway map

Modules complete in this genome
Fatty acid biosynthesis, elongation (M00083)
